A KEGG organism pathway
Organism: Vibrio sp. STUT-A16 (Prokaryotes > Bacteria > other Gammaproteobacteria > Vibrio)
Genes are placed on KEGG's reference pathway by orthology. The organism may not use every step.
Only part of this genome's gene assignments is listed here.

[Reaction sequence 1]
Step 1: 5-Phospho-alpha-D-ribose 1-diphosphate <=> 1-(5-Phospho-D-ribosyl)-ATP. 1-(5-Phospho-D-ribosyl)-ATP + Diphosphate <=> ATP + 5-Phospho-alpha-D-ribose 1-diphosphate (R01071, EC 2.4.2.17). Catalysed by ATP phosphoribosyltransferase: hisG (VspSTUT16_20000).
Step 2: 1-(5-Phospho-D-ribosyl)-ATP => Phosphoribosyl-AMP. 1-(5-Phospho-D-ribosyl)-ATP + H2O <=> Phosphoribosyl-AMP + Diphosphate (R04035, EC 3.6.1.31). Catalysed by phosphoribosyl-AMP cyclohydrolase / phosphoribosyl-ATP pyrophosphohydrolase: hisI (VspSTUT16_19930).
Step 3: Phosphoribosyl-AMP => 5-(5-Phospho-D-ribosylaminoformimino)-1-(5-phosphoribosyl)-imidazole-4-carboxamide. Phosphoribosyl-AMP + H2O <=> 5-(5-Phospho-D-ribosylaminoformimino)-1-(5-phosphoribosyl)-imidazole-4-carboxamide (R04037, EC 3.5.4.19). Catalysed by phosphoribosyl-AMP cyclohydrolase / phosphoribosyl-ATP pyrophosphohydrolase: hisI.
Step 4: 5-(5-Phospho-D-ribosylaminoformimino)-1-(5-phosphoribosyl)-imidazole-4-carboxamide <=> N-(5'-Phospho-D-1'-ribulosylformimino)-5-amino-1-(5''-phospho-D-ribosyl)-4-imidazolecarboxamide (R04640, EC 5.3.1.16). Catalysed by phosphoribosylformimino-5-aminoimidazole carboxamide ribotide isomerase: hisA (VspSTUT16_19950).
Step 5: N-(5'-Phospho-D-1'-ribulosylformimino)-5-amino-1-(5''-phospho-D-ribosyl)-4-imidazolecarboxamide => D-erythro-1-(Imidazol-4-yl)glycerol 3-phosphate. N-(5'-Phospho-D-1'-ribulosylformimino)-5-amino-1-(5''-phospho-D-ribosyl)-4-imidazolecarboxamide + L-Glutamine <=> D-erythro-1-(Imidazol-4-yl)glycerol 3-phosphate + 1-(5'-Phosphoribosyl)-5-amino-4-imidazolecarboxamide + L-Glutamate (R04558, EC 4.3.2.10). Catalysed by imidazole glycerol-phosphate synthase subunit HisF: hisF (VspSTUT16_19940); imidazole glycerol-phosphate synthase subunit HisH: hisH (VspSTUT16_19960).
Step 6: D-erythro-1-(Imidazol-4-yl)glycerol 3-phosphate => 3-(Imidazol-4-yl)-2-oxopropyl phosphate. D-erythro-1-(Imidazol-4-yl)glycerol 3-phosphate <=> 3-(Imidazol-4-yl)-2-oxopropyl phosphate + H2O (R03457, EC 4.2.1.19). Catalysed by imidazoleglycerol-phosphate dehydratase / histidinol-phosphatase: hisB (VspSTUT16_19970).
Step 7: 3-(Imidazol-4-yl)-2-oxopropyl phosphate <=> L-Histidinol phosphate. L-Histidinol phosphate + 2-Oxoglutarate <=> 3-(Imidazol-4-yl)-2-oxopropyl phosphate + L-Glutamate (R03243, EC 2.6.1.9). Catalysed by histidinol-phosphate aminotransferase: hisC (VspSTUT16_19980).
Step 8: L-Histidinol phosphate => L-Histidinol. L-Histidinol phosphate + H2O <=> L-Histidinol + Orthophosphate (R03013, EC 3.1.3.15). Catalysed by imidazoleglycerol-phosphate dehydratase / histidinol-phosphatase: hisB.
Step 9: L-Histidinol => L-Histidinal. L-Histidinol + NAD+ <=> L-Histidinal + NADH + H+ (R03012, EC 1.1.1.23). Catalysed by histidinol dehydrogenase: hisD (VspSTUT16_19990).
Step 10: L-Histidinal => L-Histidine. L-Histidinal + H2O + NAD+ <=> L-Histidine + NADH + H+ (R01163, EC 1.1.1.23). Catalysed by histidinol dehydrogenase: hisD.

[Reaction sequence 2 (genes listed for only part of it)]
Step 1: L-Histidine => Urocanate. L-Histidine <=> Urocanate + Ammonia (R01168, EC 4.3.1.3). Catalysed by histidine ammonia-lyase: VspSTUT16_22480.
Step 2: Urocanate => 4-Imidazolone-5-propanoate. 4-Imidazolone-5-propanoate <=> Urocanate + H2O (R02914, EC 4.2.1.49). Catalysed by urocanate hydratase: hutU (VspSTUT16_18750).
Step 3: 4-Imidazolone-5-propanoate => N-Formimino-L-glutamate. 4-Imidazolone-5-propanoate + H2O <=> N-Formimino-L-glutamate (R02288, EC 3.5.2.7). Catalysed by imidazolonepropionase: hutI (VspSTUT16_18730).
Step 4: N-Formimino-L-glutamate => N-Formyl-L-glutamate. Reaction R02286.
Step 5: N-Formyl-L-glutamate => L-Glutamate. Reaction R00525.
* Alternative to steps 4-5: N-Formimino-L-glutamate => L-Glutamate. N-Formimino-L-glutamate + H2O <=> L-Glutamate + Formamide (R02285, EC 3.5.3.8). Catalysed by formiminoglutamase: hutG (VspSTUT16_18740).

[Further reactions]
* L-Glutamate + L-Cysteine => gamma-L-Glutamyl-L-cysteine. ATP + L-Glutamate + L-Cysteine <=> ADP + Orthophosphate + gamma-L-Glutamyl-L-cysteine (R00894, EC 6.3.2.2). Catalysed by glutamate---cysteine ligase: gshA (VspSTUT16_04910).

This pathway is Histidine metabolism - Vibrio sp. STUT-A16.
KEGG pathway vis00340
Class: Metabolism > Amino acid metabolism

[Modules complete in this genome]
* Histidine biosynthesis, PRPP => histidine (M00026)
* Histidine degradation, histidine => N-formiminoglutamate => glutamate (M00045)
